AGORA2 Lactobacillus paracasei UCD174: Biotin metabolism
Organism: Lactobacillus paracasei UCD174
3 reactions and 9 genes.
Reactions are grouped by the subsystem they have in other AGORA2 strains.

1. Biotin-amide amidohydrolase
   Biotin amide + H2O ⇌ Biotin + Ammonium  (cytoplasm)
   Genes: WP_003585972.1 or LCAUCD174_RS05410 or LCAUCD174_RS08530 or WP_003566065.1 or WP_003596273.1 or WP_003594260.1

2. biotin-carboxyl-carrier-protein:carbon-dioxide ligase (ADP-forming)
   Holocarboxylase (biotin covalent bound to Lys residue of apoC) + ATP + Bicarbonate → ADP + Carboxybiotin-carboxyl-carrier protein + H+ + phosphate  (cytoplasm)
   Genes: (LCAUCD174_RS03715 and unknown genes and LCAUCD174_RS03725) or WP_003594887.1

3. Biotinidase (Biotin), EC 3.5.1.12
   Biocytin + H2O → Biotin + L-lysine  (cytoplasm)
   Genes: WP_003596273.1 or WP_003594260.1 or WP_003566065.1 or WP_003585972.1 or LCAUCD174_RS08530 or LCAUCD174_RS05410
   MetaNetX MNXR96331